ecHuman-GEM-isozyme (HanhanXioyoge/ECOMAP): Reactions with no subsystem (part 50 of 94)
Organism: Homo sapiens
22044 reactions and 1890 genes.

12038. MAR02108_EXP_3, EC 2.5.1.18
   17beta-estradiol-2,3-quinone + GSH -> 2-hydroxy-17beta-estradiol-4-S-glutathione  (endoplasmic reticulum)
   Genes: GSTP1

12039. (reversible), EC 2.5.1.18
   2-hydroxy-17beta-estradiol-4-S-glutathione -> 17beta-estradiol-2,3-quinone + GSH  (endoplasmic reticulum)
   Genes: GSTP1

12040. MAR02108_EXP_4, EC 2.5.1.18
   17beta-estradiol-2,3-quinone + GSH -> 2-hydroxy-17beta-estradiol-4-S-glutathione  (endoplasmic reticulum)
   Genes: MGST2

12041. (reversible), EC 2.5.1.18
   2-hydroxy-17beta-estradiol-4-S-glutathione -> 17beta-estradiol-2,3-quinone + GSH  (endoplasmic reticulum)
   Genes: MGST2

12042. MAR02108_EXP_5, EC 2.5.1.18
   17beta-estradiol-2,3-quinone + GSH -> 2-hydroxy-17beta-estradiol-4-S-glutathione  (endoplasmic reticulum)
   Genes: GSTZ1

12043. (reversible), EC 2.5.1.18
   2-hydroxy-17beta-estradiol-4-S-glutathione -> 17beta-estradiol-2,3-quinone + GSH  (endoplasmic reticulum)
   Genes: GSTZ1

12044. MAR02108_EXP_6, EC 2.5.1.18
   17beta-estradiol-2,3-quinone + GSH -> 2-hydroxy-17beta-estradiol-4-S-glutathione  (endoplasmic reticulum)
   Genes: GSTT2B

12045. (reversible), EC 2.5.1.18
   2-hydroxy-17beta-estradiol-4-S-glutathione -> 17beta-estradiol-2,3-quinone + GSH  (endoplasmic reticulum)
   Genes: GSTT2B

12046. MAR02108_EXP_7, EC 2.5.1.18
   17beta-estradiol-2,3-quinone + GSH -> 2-hydroxy-17beta-estradiol-4-S-glutathione  (endoplasmic reticulum)
   Genes: GSTM1

12047. (reversible), EC 2.5.1.18
   2-hydroxy-17beta-estradiol-4-S-glutathione -> 17beta-estradiol-2,3-quinone + GSH  (endoplasmic reticulum)
   Genes: GSTM1

12048. MAR02108_EXP_8, EC 2.5.1.18
   17beta-estradiol-2,3-quinone + GSH -> 2-hydroxy-17beta-estradiol-4-S-glutathione  (endoplasmic reticulum)
   Genes: GSTM5

12049. (reversible), EC 2.5.1.18
   2-hydroxy-17beta-estradiol-4-S-glutathione -> 17beta-estradiol-2,3-quinone + GSH  (endoplasmic reticulum)
   Genes: GSTM5

12050. MAR02108_EXP_9, EC 2.5.1.18
   17beta-estradiol-2,3-quinone + GSH -> 2-hydroxy-17beta-estradiol-4-S-glutathione  (endoplasmic reticulum)
   Genes: GSTM3

12051. (reversible), EC 2.5.1.18
   2-hydroxy-17beta-estradiol-4-S-glutathione -> 17beta-estradiol-2,3-quinone + GSH  (endoplasmic reticulum)
   Genes: GSTM3

12052. MAR02112_EXP_1, EC 2.5.1.18
   17beta-estradiol-2,3-quinone + GSH -> 2-hydroxy-17beta-estradiol-1-S-glutathione  (endoplasmic reticulum)
   Genes: MGST1

12053. (reversible), EC 2.5.1.18
   2-hydroxy-17beta-estradiol-1-S-glutathione -> 17beta-estradiol-2,3-quinone + GSH  (endoplasmic reticulum)
   Genes: MGST1

12054. MAR02112_EXP_10, EC 2.5.1.18
   17beta-estradiol-2,3-quinone + GSH -> 2-hydroxy-17beta-estradiol-1-S-glutathione  (endoplasmic reticulum)
   Genes: MGST3

12055. (reversible), EC 2.5.1.18
   2-hydroxy-17beta-estradiol-1-S-glutathione -> 17beta-estradiol-2,3-quinone + GSH  (endoplasmic reticulum)
   Genes: MGST3

12056. MAR02112_EXP_11, EC 2.5.1.18
   17beta-estradiol-2,3-quinone + GSH -> 2-hydroxy-17beta-estradiol-1-S-glutathione  (endoplasmic reticulum)
   Genes: GSTO1

12057. (reversible), EC 2.5.1.18
   2-hydroxy-17beta-estradiol-1-S-glutathione -> 17beta-estradiol-2,3-quinone + GSH  (endoplasmic reticulum)
   Genes: GSTO1

12058. MAR02112_EXP_12, EC 2.5.1.18
   17beta-estradiol-2,3-quinone + GSH -> 2-hydroxy-17beta-estradiol-1-S-glutathione  (endoplasmic reticulum)
   Genes: HPGDS

12059. (reversible), EC 2.5.1.18
   2-hydroxy-17beta-estradiol-1-S-glutathione -> 17beta-estradiol-2,3-quinone + GSH  (endoplasmic reticulum)
   Genes: HPGDS

12060. MAR02112_EXP_13, EC 2.5.1.18
   17beta-estradiol-2,3-quinone + GSH -> 2-hydroxy-17beta-estradiol-1-S-glutathione  (endoplasmic reticulum)
   Genes: GSTM4

12061. (reversible), EC 2.5.1.18
   2-hydroxy-17beta-estradiol-1-S-glutathione -> 17beta-estradiol-2,3-quinone + GSH  (endoplasmic reticulum)
   Genes: GSTM4

12062. MAR02112_EXP_14, EC 2.5.1.18
   17beta-estradiol-2,3-quinone + GSH -> 2-hydroxy-17beta-estradiol-1-S-glutathione  (endoplasmic reticulum)
   Genes: GSTA4

12063. (reversible), EC 2.5.1.18
   2-hydroxy-17beta-estradiol-1-S-glutathione -> 17beta-estradiol-2,3-quinone + GSH  (endoplasmic reticulum)
   Genes: GSTA4

12064. MAR02112_EXP_15, EC 2.5.1.18
   17beta-estradiol-2,3-quinone + GSH -> 2-hydroxy-17beta-estradiol-1-S-glutathione  (endoplasmic reticulum)
   Genes: GSTA3

12065. (reversible), EC 2.5.1.18
   2-hydroxy-17beta-estradiol-1-S-glutathione -> 17beta-estradiol-2,3-quinone + GSH  (endoplasmic reticulum)
   Genes: GSTA3

12066. MAR02112_EXP_16, EC 2.5.1.18
   17beta-estradiol-2,3-quinone + GSH -> 2-hydroxy-17beta-estradiol-1-S-glutathione  (endoplasmic reticulum)
   Genes: GSTA5

12067. (reversible), EC 2.5.1.18
   2-hydroxy-17beta-estradiol-1-S-glutathione -> 17beta-estradiol-2,3-quinone + GSH  (endoplasmic reticulum)
   Genes: GSTA5

12068. MAR02112_EXP_17, EC 2.5.1.18
   17beta-estradiol-2,3-quinone + GSH -> 2-hydroxy-17beta-estradiol-1-S-glutathione  (endoplasmic reticulum)
   Genes: GSTK1

12069. (reversible), EC 2.5.1.18
   2-hydroxy-17beta-estradiol-1-S-glutathione -> 17beta-estradiol-2,3-quinone + GSH  (endoplasmic reticulum)
   Genes: GSTK1

12070. MAR02112_EXP_18, EC 2.5.1.18
   17beta-estradiol-2,3-quinone + GSH -> 2-hydroxy-17beta-estradiol-1-S-glutathione  (endoplasmic reticulum)
   Genes: GSTM2

12071. (reversible), EC 2.5.1.18
   2-hydroxy-17beta-estradiol-1-S-glutathione -> 17beta-estradiol-2,3-quinone + GSH  (endoplasmic reticulum)
   Genes: GSTM2

12072. MAR02112_EXP_19, EC 2.5.1.18
   17beta-estradiol-2,3-quinone + GSH -> 2-hydroxy-17beta-estradiol-1-S-glutathione  (endoplasmic reticulum)
   Genes: GSTA1

12073. (reversible), EC 2.5.1.18
   2-hydroxy-17beta-estradiol-1-S-glutathione -> 17beta-estradiol-2,3-quinone + GSH  (endoplasmic reticulum)
   Genes: GSTA1

12074. MAR02112_EXP_2, EC 2.5.1.18
   17beta-estradiol-2,3-quinone + GSH -> 2-hydroxy-17beta-estradiol-1-S-glutathione  (endoplasmic reticulum)
   Genes: GSTO2

12075. (reversible), EC 2.5.1.18
   2-hydroxy-17beta-estradiol-1-S-glutathione -> 17beta-estradiol-2,3-quinone + GSH  (endoplasmic reticulum)
   Genes: GSTO2

12076. MAR02112_EXP_20, EC 2.5.1.18
   17beta-estradiol-2,3-quinone + GSH -> 2-hydroxy-17beta-estradiol-1-S-glutathione  (endoplasmic reticulum)
   Genes: GSTA2

12077. (reversible), EC 2.5.1.18
   2-hydroxy-17beta-estradiol-1-S-glutathione -> 17beta-estradiol-2,3-quinone + GSH  (endoplasmic reticulum)
   Genes: GSTA2

12078. MAR02112_EXP_3, EC 2.5.1.18
   17beta-estradiol-2,3-quinone + GSH -> 2-hydroxy-17beta-estradiol-1-S-glutathione  (endoplasmic reticulum)
   Genes: GSTP1

12079. (reversible), EC 2.5.1.18
   2-hydroxy-17beta-estradiol-1-S-glutathione -> 17beta-estradiol-2,3-quinone + GSH  (endoplasmic reticulum)
   Genes: GSTP1

12080. MAR02112_EXP_4, EC 2.5.1.18
   17beta-estradiol-2,3-quinone + GSH -> 2-hydroxy-17beta-estradiol-1-S-glutathione  (endoplasmic reticulum)
   Genes: MGST2

12081. (reversible), EC 2.5.1.18
   2-hydroxy-17beta-estradiol-1-S-glutathione -> 17beta-estradiol-2,3-quinone + GSH  (endoplasmic reticulum)
   Genes: MGST2

12082. MAR02112_EXP_5, EC 2.5.1.18
   17beta-estradiol-2,3-quinone + GSH -> 2-hydroxy-17beta-estradiol-1-S-glutathione  (endoplasmic reticulum)
   Genes: GSTZ1

12083. (reversible), EC 2.5.1.18
   2-hydroxy-17beta-estradiol-1-S-glutathione -> 17beta-estradiol-2,3-quinone + GSH  (endoplasmic reticulum)
   Genes: GSTZ1

12084. MAR02112_EXP_6, EC 2.5.1.18
   17beta-estradiol-2,3-quinone + GSH -> 2-hydroxy-17beta-estradiol-1-S-glutathione  (endoplasmic reticulum)
   Genes: GSTT2B

12085. (reversible), EC 2.5.1.18
   2-hydroxy-17beta-estradiol-1-S-glutathione -> 17beta-estradiol-2,3-quinone + GSH  (endoplasmic reticulum)
   Genes: GSTT2B

12086. MAR02112_EXP_7, EC 2.5.1.18
   17beta-estradiol-2,3-quinone + GSH -> 2-hydroxy-17beta-estradiol-1-S-glutathione  (endoplasmic reticulum)
   Genes: GSTM1

12087. (reversible), EC 2.5.1.18
   2-hydroxy-17beta-estradiol-1-S-glutathione -> 17beta-estradiol-2,3-quinone + GSH  (endoplasmic reticulum)
   Genes: GSTM1

12088. MAR02112_EXP_8, EC 2.5.1.18
   17beta-estradiol-2,3-quinone + GSH -> 2-hydroxy-17beta-estradiol-1-S-glutathione  (endoplasmic reticulum)
   Genes: GSTM5

12089. (reversible), EC 2.5.1.18
   2-hydroxy-17beta-estradiol-1-S-glutathione -> 17beta-estradiol-2,3-quinone + GSH  (endoplasmic reticulum)
   Genes: GSTM5

12090. MAR02112_EXP_9, EC 2.5.1.18
   17beta-estradiol-2,3-quinone + GSH -> 2-hydroxy-17beta-estradiol-1-S-glutathione  (endoplasmic reticulum)
   Genes: GSTM3

12091. (reversible), EC 2.5.1.18
   2-hydroxy-17beta-estradiol-1-S-glutathione -> 17beta-estradiol-2,3-quinone + GSH  (endoplasmic reticulum)
   Genes: GSTM3

12092. (7E,9E,11Z,14Z)-(5S,6S)-5,6-Epoxyicosa-7,9,11,14-tetraenoate:glutathione leukotriene-transferase (epoxide-ring-opening), EC 4.4.1.20
   GSH + leukotriene A4 -> leukotriene C4  (endoplasmic reticulum)
   Genes: LTC4S

12093. leukotriene-C4 hydrolase, EC 2.3.2.2
   H2O + leukotriene C4 -> glutamate + LTD4  (endoplasmic reticulum)
   Genes: GGT5

12094. leukotriene-C4 hydrolase (reversible), EC 2.3.2.2
   glutamate + LTD4 -> H2O + leukotriene C4  (endoplasmic reticulum)
   Genes: GGT5

12095. leukotriene-C4 hydrolase, EC 2.3.2.2
   H2O + leukotriene C4 -> glutamate + LTD4  (endoplasmic reticulum)
   Genes: GGT1

12096. leukotriene-C4 hydrolase (reversible), EC 2.3.2.2
   glutamate + LTD4 -> H2O + leukotriene C4  (endoplasmic reticulum)
   Genes: GGT1

12097. leukotriene-C4 hydrolase, EC 2.3.2.2
   H2O + leukotriene C4 -> glutamate + LTD4  (endoplasmic reticulum)
   Genes: GGTLC2

12098. leukotriene-C4 hydrolase (reversible), EC 2.3.2.2
   glutamate + LTD4 -> H2O + leukotriene C4  (endoplasmic reticulum)
   Genes: GGTLC2

12099. leukotriene-C4 hydrolase, EC 2.3.2.2
   H2O + leukotriene C4 -> glutamate + LTD4  (endoplasmic reticulum)
   Genes: GGT7

12100. leukotriene-C4 hydrolase (reversible), EC 2.3.2.2
   glutamate + LTD4 -> H2O + leukotriene C4  (endoplasmic reticulum)
   Genes: GGT7

12101. leukotriene-C4 hydrolase, EC 2.3.2.2
   H2O + leukotriene C4 -> glutamate + LTD4  (endoplasmic reticulum)
   Genes: GGTLC1

12102. leukotriene-C4 hydrolase (reversible), EC 2.3.2.2
   glutamate + LTD4 -> H2O + leukotriene C4  (endoplasmic reticulum)
   Genes: GGTLC1

12103. leukotriene-C4 hydrolase, EC 2.3.2.2
   H2O + leukotriene C4 -> glutamate + LTD4  (endoplasmic reticulum)
   Genes: GGT6

12104. leukotriene-C4 hydrolase (reversible), EC 2.3.2.2
   glutamate + LTD4 -> H2O + leukotriene C4  (endoplasmic reticulum)
   Genes: GGT6

12105. Beta Oxidation of Long Chain Fatty Acid, EC 4.2.1.74
   (9Z,12Z,15Z,18Z)-tetracosatetraenoyl-CoA + CoA + H2O + NAD+ + O2 -> (7Z,10Z,13Z,16Z)-docosatetraenoyl-CoA + acetyl-CoA + H+ + H2O2 + NADH  (peroxisome)
   Genes: ACAA1 and HSD17B4 and ACOX1

12106. Fatty Acyl Coenzyme A Desaturase (N-C22:4CoA -> N-C22:5CoA), EC 1.14.19.1
   (7Z,10Z,13Z,16Z)-docosatetraenoyl-CoA + H+ + NADH + O2 -> (4Z,7Z,10Z,13Z,16Z)-docosapentaenoyl-CoA + 2 H2O + NAD+  (peroxisome)

12107. Beta Oxidation of Long Chain Fatty Acid, EC 4.2.1.74
   (4Z,7Z,10Z,13Z,16Z)-docosapentaenoyl-CoA + CoA + H2O + NAD+ + O2 -> (5Z,8Z,11Z,14Z,17Z)-eicosapentaenoyl-CoA + acetyl-CoA + H+ + H2O2 + NADH  (peroxisome)
   Genes: ACAA1 and HSD17B4 and ACOX1

12108. Beta Oxidation of Long Chain Fatty Acid, EC 4.2.1.74
   (5Z,8Z,11Z,14Z,17Z)-eicosapentaenoyl-CoA + CoA + H2O + NAD+ -> (6Z,9Z,12Z,15Z)-octadecatetraenoyl-CoA + acetyl-CoA + H+ + NADH  (peroxisome)
   Genes: ACAA1 and EHHADH and ACOX1

12109. Beta Oxidation of Long Chain Fatty Acid, EC 4.2.1.74
   (6Z,9Z,12Z,15Z)-octadecatetraenoyl-CoA + 5 CoA + 5 H2O + 5 NAD+ + O2 -> 5 acetyl-CoA + 5 H+ + H2O2 + 5 NADH + octanoyl-CoA  (peroxisome)
   Genes: ACAA1 and HSD17B4 and ACOX1

12110. Acetyl-CoA:carnitine O-acetyltransferase (reversible), EC 2.3.1.7
   acetyl-CoA + L-carnitine -> CoA + O-acetylcarnitine  (peroxisome)
   Genes: CRAT

12111. Acetyl-CoA:carnitine O-acetyltransferase, EC 2.3.1.7
   CoA + O-acetylcarnitine -> acetyl-CoA + L-carnitine  (peroxisome)
   Genes: CRAT

12112. acetyl-CoA:acetyl-CoA C-acetyltransferase (reversible), EC 2.3.1.9
   2 acetyl-CoA -> acetoacetyl-CoA + CoA  (peroxisome)
   Genes: ACAT2

12113. acetyl-CoA:acetyl-CoA C-acetyltransferase, EC 2.3.1.9
   acetoacetyl-CoA + CoA -> 2 acetyl-CoA  (peroxisome)
   Genes: ACAT2

12114. Acetyl-CoA hydrolase, EC 3.1.2.27
   acetyl-CoA + H2O -> acetate + CoA + H+  (peroxisome)
   Genes: ACOT8

12115. Acetyl Coenzyme A C-Acyltransferase (reversible), EC 2.3.1.16
   (7Z,10Z,13Z,16Z)-docosatetraenoyl-CoA + acetyl-CoA -> 3-oxo-all-cis-6,9,12,15,18-tetracosapentaenoyl-CoA + CoA + 2 H+  (peroxisome)
   Genes: ACAA1

12116. (4Z,7Z,10Z,13Z,16Z)-docosapentaenoyl-CoA:acetyl-CoA C-acyltransferase, EC 2.3.1.16
   3-oxo-all-cis-6,9,12,15,18-tetracosapentaenoyl-CoA + CoA -> (4Z,7Z,10Z,13Z,16Z)-docosapentaenoyl-CoA + acetyl-CoA  (peroxisome)
   Genes: ACAA1 and MYO5B

12117. Beta Oxidation of Long Chain Fatty Acid, EC 4.2.1.74
   (4Z,7Z,10Z,13Z,16Z)-docosapentaenoyl-CoA + CoA + H2O + NAD+ + O2 -> (5Z,8Z,11Z,14Z,17Z)-eicosapentaenoyl-CoA + acetyl-CoA + H+ + H2O2 + NADH  (peroxisome)
   Genes: ACAA1 and EHHADH and ACOX1

12118. Beta Oxidation of Long Chain Fatty Acid, EC 4.2.1.74
   (5Z,8Z,11Z,14Z,17Z)-eicosapentaenoyl-CoA + CoA + H2O + NAD+ -> (6Z,9Z,12Z,15Z)-octadecatetraenoyl-CoA + acetyl-CoA + H+ + NADH  (peroxisome)
   Genes: ACAA1 and HSD17B4 and ACOX1

12119. Beta Oxidation of Long Chain Fatty Acid, EC 4.2.1.74
   (6Z,9Z,12Z,15Z)-octadecatetraenoyl-CoA + 5 CoA + 5 H2O + 5 NAD+ + O2 -> 5 acetyl-CoA + 5 H+ + H2O2 + 5 NADH + octanoyl-CoA  (peroxisome)
   Genes: ACAA1 and EHHADH and ACOX1

12120. acetyl-CoA:acetoacetyl-CoA C-acetyltransferase (thioester-hydrolysing, carboxymethyl-forming), EC 2.3.3.10
   acetoacetyl-CoA + acetyl-CoA + H2O -> CoA + H+ + HMG-CoA  (peroxisome)
   Genes: HMGCS1

12121. Hydroxymethylglutaryl Coenzyme A Lyase, EC 4.1.3.4
   HMG-CoA -> acetoacetate + acetyl-CoA  (peroxisome)
   Genes: HMGCL

12122. (R)-Mevalonate:NADP+ oxidoreductase (CoA acylating), EC 1.1.1.34
   2 H+ + HMG-CoA + 2 NADPH -> (R)-mevalonate + CoA + 2 NADP+  (peroxisome)
   Genes: HMGCR

12123. Mevalonate Kinase (ATP), EC 2.7.1.36
   (R)-mevalonate + ATP -> (R)-5-phosphomevalonate + ADP + H+  (peroxisome)
   Genes: MVK

12124. Phosphomevalonate Kinase, EC 2.7.4.2
   (R)-5-phosphomevalonate + ATP -> (R)-5-diphosphomevalonate + ADP  (peroxisome)
   Genes: PMVK

12125. Diphosphomevalonate Decarboxylase, EC 4.1.1.33
   (R)-5-diphosphomevalonate + ATP -> ADP + CO2 + isopentenyl-pPP + Pi  (peroxisome)
   Genes: MVD

12126. Dimethylallyltranstransferase, EC 2.5.1.1
   dimethylallyl-PP + isopentenyl-pPP -> geranyl-PP + PPi  (peroxisome)
   Genes: FDPS

12127. Geranyltranstransferase, EC 2.5.1.10
   geranyl-PP + isopentenyl-pPP -> farnesyl-PP + PPi  (peroxisome)
   Genes: FDPS

12128. Isopentenyl-Diphosphate D-Isomerase, EC 5.3.3.2
   isopentenyl-pPP -> dimethylallyl-PP  (peroxisome)
   Genes: IDI1

12129. Isopentenyl-Diphosphate D-Isomerase (reversible), EC 5.3.3.2
   dimethylallyl-PP -> isopentenyl-pPP  (peroxisome)
   Genes: IDI1

12130. Isopentenyl-Diphosphate D-Isomerase, EC 5.3.3.2
   isopentenyl-pPP -> dimethylallyl-PP  (peroxisome)
   Genes: IDI2

12131. Isopentenyl-Diphosphate D-Isomerase (reversible), EC 5.3.3.2
   dimethylallyl-PP -> isopentenyl-pPP  (peroxisome)
   Genes: IDI2

12132. Octanoyl-CoA:L-carnitine O-octanoyltransferase (reversible), EC 2.3.1.137
   L-carnitine + octanoyl-CoA -> CoA + L-octanoylcarnitine  (peroxisome)
   Genes: CROT

12133. Octanoyl-CoA:L-carnitine O-octanoyltransferase, EC 2.3.1.137
   CoA + L-octanoylcarnitine -> L-carnitine + octanoyl-CoA  (peroxisome)
   Genes: CROT

12134. Carnitine Dimethyl Nonanoyl Transferase, Revsible, Peroxisomal, EC 2.3.1.7
   L-carnitine + 4,8-Dimethylnonanoyl Coenzyme A -> 4,8-dimethylnonanoylcarnitine + CoA  (peroxisome)
   Genes: CROT

12135. Carnitine Dimethyl Nonanoyl Transferase, Revsible, Peroxisomal (reversible), EC 2.3.1.7
   4,8-dimethylnonanoylcarnitine + CoA -> L-carnitine + 4,8-Dimethylnonanoyl Coenzyme A  (peroxisome)
   Genes: CROT

12136. Carnitine Dimethyl Nonanoyl Transferase, Revsible, Peroxisomal, EC 2.3.1.7
   L-carnitine + 4,8-Dimethylnonanoyl Coenzyme A -> 4,8-dimethylnonanoylcarnitine + CoA  (peroxisome)
   Genes: CRAT

12137. Carnitine Dimethyl Nonanoyl Transferase, Revsible, Peroxisomal (reversible), EC 2.3.1.7
   4,8-dimethylnonanoylcarnitine + CoA -> L-carnitine + 4,8-Dimethylnonanoyl Coenzyme A  (peroxisome)
   Genes: CRAT

12138. Palmitoyl Coenzyme A:L-Carnitine O-Palmitoyltransferase, EC 2.3.1.21
   L-carnitine + palmitoyl-CoA -> CoA + L-palmitoylcarnitine  (peroxisome)
   Genes: CPT1A and CPT2

12139. Palmitoyl Coenzyme A:L-Carnitine O-Palmitoyltransferase (reversible), EC 2.3.1.21
   CoA + L-palmitoylcarnitine -> L-carnitine + palmitoyl-CoA  (peroxisome)
   Genes: CPT1A and CPT2

12140. Palmitoyl Coenzyme A:L-Carnitine O-Palmitoyltransferase, EC 2.3.1.21
   L-carnitine + linoleoyl-CoA -> CoA + linoleic-carnitine  (peroxisome)
   Genes: CPT1A and CPT2

12141. Palmitoyl Coenzyme A:L-Carnitine O-Palmitoyltransferase, EC 2.3.1.21
   arachidonyl-CoA + L-carnitine -> arachidonyl-carnitine + CoA  (peroxisome)
   Genes: CPT1A and CPT2

12142. palmitoyl-CoA:L-carnitine O-palmitoyltransferase (reversible), EC 2.3.1.21
   L-carnitine + malonyl-CoA -> CoA + malonyl-carnitin  (peroxisome)
   Genes: CPT1A

12143. palmitoyl-CoA:L-carnitine O-palmitoyltransferase, EC 2.3.1.21
   CoA + malonyl-carnitin -> L-carnitine + malonyl-CoA  (peroxisome)
   Genes: CPT1A

12144. palmitoyl-CoA:L-carnitine O-palmitoyltransferase (reversible), EC 2.3.1.21
   L-carnitine + malonyl-CoA -> CoA + malonyl-carnitin  (peroxisome)
   Genes: CPT1C

12145. palmitoyl-CoA:L-carnitine O-palmitoyltransferase, EC 2.3.1.21
   CoA + malonyl-carnitin -> L-carnitine + malonyl-CoA  (peroxisome)
   Genes: CPT1C

12146. palmitoyl-CoA:L-carnitine O-palmitoyltransferase (reversible), EC 2.3.1.21
   L-carnitine + malonyl-CoA -> CoA + malonyl-carnitin  (peroxisome)
   Genes: CPT1B

12147. palmitoyl-CoA:L-carnitine O-palmitoyltransferase, EC 2.3.1.21
   CoA + malonyl-carnitin -> L-carnitine + malonyl-CoA  (peroxisome)
   Genes: CPT1B

12148. (reversible), EC 2.3.1.137
   L-carnitine + propanoyl-CoA -> CoA + O-propanoylcarnitine  (peroxisome)
   Genes: CRAT

12149. MAR03037, EC 2.3.1.137
   CoA + O-propanoylcarnitine -> L-carnitine + propanoyl-CoA  (peroxisome)
   Genes: CRAT

12150. Production of Adipoyl Carnitine
   L-carnitine + Adipoyl Coenzyme A -> CoA + Adipoyl Carnitine  (peroxisome)
   Genes: CROT

12151. Production of Adipoyl Carnitine (reversible)
   CoA + Adipoyl Carnitine -> L-carnitine + Adipoyl Coenzyme A  (peroxisome)
   Genes: CROT

12152. Esterification of Butyrylcoa to Butyrylcarnitine for Transport
   butyryl-CoA + L-carnitine -> CoA + O-butanoylcarnitine  (peroxisome)
   Genes: CROT

12153. Esterification of Butyrylcoa to Butyrylcarnitine for Transport (reversible)
   CoA + O-butanoylcarnitine -> butyryl-CoA + L-carnitine  (peroxisome)
   Genes: CROT

12154. MAR03102_EXP_1, EC 1.3.3.6
   butyryl-CoA + O2 -> crotonyl-CoA + H2O2  (peroxisome)
   Genes: ACOX3

12155. (S)-3-hydroxybutanoyl-CoA hydro-lyase, EC 4.2.1.17
   crotonyl-CoA + H2O -> (S)-3-hydroxybutyryl-CoA  (peroxisome)
   Genes: HADHA and EHHADH and ECI1 and ECI2

12156. (S)-3-Hydroxybutanoyl-CoA:NAD+ oxidoreductase, EC 1.1.1.35, 1.1.1.211
   (S)-3-hydroxybutyryl-CoA + NAD+ -> acetoacetyl-CoA + H+ + NADH  (peroxisome)
   Genes: ACAA1 and EHHADH and HSD17B4

12157. MAR03102_EXP_2, EC 1.3.3.6
   butyryl-CoA + O2 -> crotonyl-CoA + H2O2  (peroxisome)
   Genes: ACOX1

12158. Esterification of Of Hexanoylcoa for Transport into Cytosol
   hexanoyl-CoA + L-carnitine -> CoA + Hexanoyl Carnitine  (peroxisome)
   Genes: CROT

12159. Esterification of Of Hexanoylcoa for Transport into Cytosol (reversible)
   CoA + Hexanoyl Carnitine -> hexanoyl-CoA + L-carnitine  (peroxisome)
   Genes: CROT

12160. MAR03098_EXP_1, EC 1.3.3.6
   hexanoyl-CoA + O2 -> (2E)-hexenoyl-CoA + H2O2  (peroxisome)
   Genes: ACOX3

12161. (S)-Hydroxyhexanoyl-CoA hydro-lyase, EC 4.2.1.17
   (2E)-hexenoyl-CoA + H2O -> (S)-hydroxyhexanoyl-CoA  (peroxisome)
   Genes: HADHA and EHHADH and ECI1 and ECI2

12162. (S)-hydroxyhexanoyl-CoA:NAD+ oxidoreductase, EC 1.1.1.35, 1.1.1.211
   (S)-hydroxyhexanoyl-CoA + NAD+ -> 3-oxohexanoyl-CoA + H+ + NADH  (peroxisome)
   Genes: ACAA1 and EHHADH and HSD17B4

12163. butanoyl-CoA:acetyl-CoA C-butanoyltransferase, EC 2.3.1.16
   3-oxohexanoyl-CoA + CoA -> acetyl-CoA + butyryl-CoA  (peroxisome)
   Genes: ACAA1 and MYO5B

12164. Fatty Acid Beta Oxidation (C6:1->C4:0), Peroxisomal
   (2E)-hexenoyl-CoA + CoA + H2O + NAD+ -> acetyl-CoA + butyryl-CoA + H+ + NADH  (peroxisome)
   Genes: ACAA1 and EHHADH and HSD17B4

12165. MAR03098_EXP_2, EC 1.3.3.6
   hexanoyl-CoA + O2 -> (2E)-hexenoyl-CoA + H2O2  (peroxisome)
   Genes: ACOX1

12166. Fatty Acid Beta Oxidation (C6->C4), Peroxisomal
   CoA + H2O + hexanoyl-CoA + NAD+ + O2 -> acetyl-CoA + butyryl-CoA + H+ + H2O2 + NADH  (peroxisome)
   Genes: ACAA1 and EHHADH and HSD17B4 and ACOX1

12167. Acylcoa Hydrolase, Peroxisome
   H2O + hexanoyl-CoA -> CoA + H+ + Hexanoate (N-C6:0)  (peroxisome)

12168. Acylcoa Hydrolase, Peroxisome (reversible)
   CoA + H+ + Hexanoate (N-C6:0) -> H2O + hexanoyl-CoA  (peroxisome)

12169. Production of Dodecanedioyl Carnitine
   L-carnitine + Dodecanedioyl Coenzyme A -> CoA + Dodecanedioyl Carnitine  (peroxisome)
   Genes: CROT

12170. Production of Dodecanedioyl Carnitine (reversible)
   CoA + Dodecanedioyl Carnitine -> L-carnitine + Dodecanedioyl Coenzyme A  (peroxisome)
   Genes: CROT

12171. Production of Sebacoyl Carnitine
   L-carnitine + Sebacoyl Coenzyme A -> CoA + Sebacoyl Carnitine  (peroxisome)
   Genes: CROT

12172. Production of Sebacoyl Carnitine (reversible)
   CoA + Sebacoyl Carnitine -> L-carnitine + Sebacoyl Coenzyme A  (peroxisome)
   Genes: CROT

12173. Production of Suberyl Carnitine
   L-carnitine + Suberyl Coenzyme A -> CoA + Suberyl Carnitine  (peroxisome)
   Genes: CROT

12174. Production of Suberyl Carnitine (reversible)
   CoA + Suberyl Carnitine -> L-carnitine + Suberyl Coenzyme A  (peroxisome)
   Genes: CROT

12175. Production of Succinyl Carnitine
   L-carnitine + succinyl-CoA -> CoA + Succinyl Carnitine  (peroxisome)
   Genes: CROT

12176. Production of Succinyl Carnitine (reversible)
   CoA + Succinyl Carnitine -> L-carnitine + succinyl-CoA  (peroxisome)
   Genes: CROT

12177. Thioesterification of Succinyl Coenzyme A for Release into Cytosol
   H2O + succinyl-CoA -> CoA + H+ + succinate  (peroxisome)
   Genes: ACOT8

12178. Thioesterification of Succinyl Coenzyme A for Release into Cytosol
   H2O + succinyl-CoA -> CoA + H+ + succinate  (peroxisome)
   Genes: ACOT4

12179. Fatty Acid Beta Oxidation (C8Dc->C6Dc), Peroxisomal
   CoA + H2O + NAD+ + O2 + Suberyl Coenzyme A -> acetyl-CoA + H+ + H2O2 + NADH + Adipoyl Coenzyme A  (peroxisome)
   Genes: ACAA1 and EHHADH and HSD17B4 and ACOX1

12180. Thioesterification of Adipoyl Coenzyme A for Release into Cytosol
   H2O + Adipoyl Coenzyme A -> CoA + H+ + Adipic Acid  (peroxisome)
   Genes: ACOT8

12181. Fatty Acid Beta Oxidation (C6Dc->C4Dc), Peroxisomal
   CoA + H2O + NAD+ + O2 + Adipoyl Coenzyme A -> acetyl-CoA + H+ + H2O2 + NADH + succinyl-CoA  (peroxisome)
   Genes: ACAA1 and EHHADH and HSD17B4 and ACOX1

12182. Formation of 3-Hydroxy-Adipoyl Coa, EC 1.3.3.6, 4.2.1.17
   H2O + O2 + Adipoyl Coenzyme A -> H2O2 + 3-Hydroxy-Adipoyl Coenzyme A  (peroxisome)
   Genes: EHHADH and ACOX1

12183. Formation of 3-Hydroxy-Adipate
   H2O + 3-Hydroxy-Adipoyl Coenzyme A -> CoA + H+ + 3-Hydroxy-Adipate  (peroxisome)

12184. Formation of 3-Hydroxy-Adipoyl Coa, EC 1.3.3.6, 4.2.1.17
   H2O + O2 + Adipoyl Coenzyme A -> H2O2 + 3-Hydroxy-Adipoyl Coenzyme A  (peroxisome)
   Genes: ECH1 and ACOX1

12185. Thioesterification of Suberyl Coenzyme A for Release into Cytosol
   H2O + Suberyl Coenzyme A -> CoA + H+ + Suberic Acid  (peroxisome)
   Genes: ACOT8

12186. Formation of 3-Hydoxy-Suberyl Coa, EC 1.3.3.6, 4.2.1.17
   H2O + O2 + Suberyl Coenzyme A -> H2O2 + 3-Hydoxy-Suberyl Coenzyme A  (peroxisome)
   Genes: EHHADH and ACOX1

12187. Formation of 3-Hydoxy-Suberic Acid
   H2O + 3-Hydoxy-Suberyl Coenzyme A -> CoA + H+ + 3-Hydoxy-Suberic Acid  (peroxisome)

12188. Formation of 3-Hydoxy-Suberyl Coa, EC 1.3.3.6, 4.2.1.17
   H2O + O2 + Suberyl Coenzyme A -> H2O2 + 3-Hydoxy-Suberyl Coenzyme A  (peroxisome)
   Genes: ECH1 and ACOX1

12189. Fatty Acid Beta Oxidation (C10Dc->C8Dc)
   CoA + H2O + NAD+ + O2 + Sebacoyl Coenzyme A -> acetyl-CoA + H+ + H2O2 + NADH + Suberyl Coenzyme A  (peroxisome)
   Genes: ACAA1 and EHHADH and HSD17B4 and ACOX1

12190. Thioesterification of Sebacoylcoa for Release into Cytosol
   H2O + Sebacoyl Coenzyme A -> CoA + H+ + Sebacicacid  (peroxisome)
   Genes: ACOT8

12191. Formation of 3-Hydroxy-Sebacoyl Coa, EC 1.3.3.6, 4.2.1.17
   H2O + O2 + Sebacoyl Coenzyme A -> H2O2 + 3-Hydroxy-Sebacoyl Coenzyme A  (peroxisome)
   Genes: EHHADH and ACOX1

12192. Formation of 3-Hydroxy-Sebacic Acid
   H2O + 3-Hydroxy-Sebacoyl Coenzyme A -> CoA + H+ + 3-Hydroxy-Sebacic Acid  (peroxisome)

12193. Formation of 3-Hydroxy-Sebacoyl Coa, EC 1.3.3.6, 4.2.1.17
   H2O + O2 + Sebacoyl Coenzyme A -> H2O2 + 3-Hydroxy-Sebacoyl Coenzyme A  (peroxisome)
   Genes: ECH1 and ACOX1

12194. Thioesterification of Dodecanedioyl Coenzyme A for Release into Cytosol
   H2O + Dodecanedioyl Coenzyme A -> CoA + H+ + Dodecanedioic Acid  (peroxisome)
   Genes: ACOT8

12195. Fatty Acid Beta Oxidation (C12Dc->C10Dc), Peroxisomal
   CoA + H2O + NAD+ + O2 + Dodecanedioyl Coenzyme A -> acetyl-CoA + H+ + H2O2 + NADH + Sebacoyl Coenzyme A  (peroxisome)
   Genes: ACAA1 and EHHADH and HSD17B4 and ACOX1

12196. malonyl-CoA carboxy-lyase (acetyl-CoA-forming), EC 4.1.1.9
   H+ + malonyl-CoA -> acetyl-CoA + CO2  (peroxisome)
   Genes: MLYCD

12197. palmitoyl-CoA hydrolase, EC 3.1.2.2, 3.1.2.22
   H2O + palmitoyl-CoA -> CoA + H+ + palmitate  (peroxisome)
   Genes: ACOT7

12198. palmitoyl-CoA hydrolase, EC 3.1.2.2, 3.1.2.22
   H2O + palmitoyl-CoA -> CoA + H+ + palmitate  (peroxisome)
   Genes: ACOT2

12199. palmitoyl-CoA hydrolase, EC 3.1.2.2, 3.1.2.22
   H2O + palmitoyl-CoA -> CoA + H+ + palmitate  (peroxisome)
   Genes: PPT1

12200. palmitoyl-CoA hydrolase, EC 3.1.2.2, 3.1.2.22
   H2O + palmitoyl-CoA -> CoA + H+ + palmitate  (peroxisome)
   Genes: BAAT

12201. palmitoyl-CoA hydrolase, EC 3.1.2.2, 3.1.2.22
   H2O + palmitoyl-CoA -> CoA + H+ + palmitate  (peroxisome)
   Genes: ACOT4

12202. palmitoyl-CoA hydrolase, EC 3.1.2.2, 3.1.2.22
   H2O + palmitoyl-CoA -> CoA + H+ + palmitate  (peroxisome)
   Genes: ACOT1

12203. palmitoyl-CoA hydrolase, EC 3.1.2.2, 3.1.2.22
   H2O + palmitoyl-CoA -> CoA + H+ + palmitate  (peroxisome)
   Genes: ACOT6

12204. palmitoyl-CoA hydrolase, EC 3.1.2.2, 3.1.2.22
   H2O + palmitoyl-CoA -> CoA + H+ + palmitate  (peroxisome)
   Genes: PPT2

12205. palmitoyl-CoA hydrolase, EC 3.1.2.2, 3.1.2.22
   H2O + palmitoyl-CoA -> CoA + H+ + palmitate  (peroxisome)
   Genes: EGFL8

12206. Beta Oxidation of Long Chain Fatty Acid, EC 4.2.1.74
   4 CoA + 4 H2O + 4 NAD+ + 4 O2 + palmitoyl-CoA -> 4 acetyl-CoA + 4 H+ + 4 H2O2 + 4 NADH + octanoyl-CoA  (peroxisome)
   Genes: ACAA1 and HSD17B4 and ACOX1

12207. MAR03094_EXP_1, EC 1.3.3.6
   O2 + octanoyl-CoA -> (2E)-octenoyl-CoA + H2O2  (peroxisome)
   Genes: ACOX3

12208. (S)-Hydroxyoctanoyl-CoA hydro-lyase, EC 4.2.1.17
   (2E)-octenoyl-CoA + H2O -> (S)-hydroxyoctanoyl-CoA  (peroxisome)
   Genes: HADHA and EHHADH and ECI1 and ECI2

12209. (S)-hydroxyoctanoyl-CoA:NAD+ oxidoreductase, EC 1.1.1.35, 1.1.1.211
   (S)-hydroxyoctanoyl-CoA + NAD+ -> 3-oxooctanoyl-CoA + H+ + NADH  (peroxisome)
   Genes: ACAA1 and EHHADH and HSD17B4

12210. Hexanoyl-CoA:acetyl-CoA C-acyltransferase, EC 2.3.1.16
   3-oxooctanoyl-CoA + CoA -> acetyl-CoA + hexanoyl-CoA  (peroxisome)
   Genes: ACAA1 and MYO5B

12211. MAR03094_EXP_2, EC 1.3.3.6
   O2 + octanoyl-CoA -> (2E)-octenoyl-CoA + H2O2  (peroxisome)
   Genes: ACOX1

12212. Fatty Acid Beta Oxidation (C8->C6), Peroxisomal
   CoA + H2O + NAD+ + O2 + octanoyl-CoA -> acetyl-CoA + H+ + H2O2 + hexanoyl-CoA + NADH  (peroxisome)
   Genes: ACAA1 and EHHADH and HSD17B4 and ACOX1

12213. Beta Oxidation of Long Chain Fatty Acid, EC 4.2.1.74
   4 CoA + 4 H2O + 4 NAD+ + 4 O2 + palmitoyl-CoA -> 4 acetyl-CoA + 4 H+ + 4 H2O2 + 4 NADH + octanoyl-CoA  (peroxisome)
   Genes: ACAA1 and EHHADH and ACOX1

12214. MAR03078_EXP_1, EC 1.3.3.6
   O2 + palmitoyl-CoA -> (2E)-hexadecenoyl-CoA + H2O2  (peroxisome)
   Genes: ACOX3

12215. (S)-3-Hydroxyhexadecanoyl-CoA hydro-lyase, EC 4.2.1.17
   (2E)-hexadecenoyl-CoA + H2O -> (S)-3-hydroxyhexadecanoyl-CoA  (peroxisome)
   Genes: HADHA and EHHADH and ECI1 and ECI2

12216. (S)-3-Hydroxyhexadecanoyl-CoA:NAD+ oxidoreductase, EC 1.1.1.35, 1.1.1.211
   (S)-3-hydroxyhexadecanoyl-CoA + NAD+ -> 3-oxopalmitoyl-CoA + H+ + NADH  (peroxisome)
   Genes: ACAA1 and EHHADH and HSD17B4

12217. myristoyl-CoA:acetylCoA C-myristoyltransferase, EC 2.3.1.16
   3-oxopalmitoyl-CoA + CoA -> acetyl-CoA + myristoyl-CoA  (peroxisome)
   Genes: ACAA1 and MYO5B

12218. MAR03082_EXP_1, EC 1.3.3.6
   myristoyl-CoA + O2 -> (2E)-tetradecenoyl-CoA + H2O2  (peroxisome)
   Genes: ACOX3

12219. (S)-3-Hydroxytetradecanoyl-CoA hydro-lyase, EC 4.2.1.17
   (2E)-tetradecenoyl-CoA + H2O -> (S)-3-hydroxytetradecanoyl-CoA  (peroxisome)
   Genes: HADHA and EHHADH and ECI1 and ECI2

12220. (S)-3-Hydroxytetradecanoyl-CoA:NAD+ oxidoreductase, EC 1.1.1.35, 1.1.1.211
   (S)-3-hydroxytetradecanoyl-CoA + NAD+ -> 3-oxotetradecanoyl-CoA + H+ + NADH  (peroxisome)
   Genes: ACAA1 and EHHADH and HSD17B4

12221. Lauroyl-CoA:acetyl-CoA C-acyltransferase, EC 2.3.1.16
   3-oxotetradecanoyl-CoA + CoA -> acetyl-CoA + lauroyl-CoA  (peroxisome)
   Genes: ACAA1 and MYO5B

12222. MAR03086_EXP_1, EC 1.3.3.6
   lauroyl-CoA + O2 -> (2E)-dodecenoyl-CoA + H2O2  (peroxisome)
   Genes: ACOX3

12223. (S)-3-Hydroxydodecanoyl-CoA hydro-lyase, EC 4.2.1.17
   (2E)-dodecenoyl-CoA + H2O -> (S)-3-hydroxydodecanoyl-CoA  (peroxisome)
   Genes: HADHA and EHHADH and ECI1 and ECI2

12224. (S)-3-hydroxydodecanoyl-CoA:NAD+ oxidoreductase, EC 1.1.1.35, 1.1.1.211
   (S)-3-hydroxydodecanoyl-CoA + NAD+ -> 3-oxododecanoyl-CoA + H+ + NADH  (peroxisome)
   Genes: ACAA1 and EHHADH and HSD17B4

12225. Decanoyl-CoA:acetyl-CoA C-acyltransferase, EC 2.3.1.16
   3-oxododecanoyl-CoA + CoA -> acetyl-CoA + decanoyl-CoA  (peroxisome)
   Genes: ACAA1 and MYO5B

12226. MAR03090_EXP_1, EC 1.3.3.6
   decanoyl-CoA + O2 -> (2E)-decenoyl-CoA + H2O2  (peroxisome)
   Genes: ACOX3

12227. (S)-Hydroxydecanoyl-CoA hydro-lyase, EC 4.2.1.17
   (2E)-decenoyl-CoA + H2O -> (S)-hydroxydecanoyl-CoA  (peroxisome)
   Genes: HADHA and EHHADH and ECI1 and ECI2

12228. (S)-hydroxydecanoyl-CoA:NAD+ oxidoreductase, EC 1.1.1.35, 1.1.1.211
   (S)-hydroxydecanoyl-CoA + NAD+ -> 3-oxodecanoyl-CoA + H+ + NADH  (peroxisome)
   Genes: ACAA1 and EHHADH and HSD17B4

12229. Octanoyl-CoA:acetyl-CoA C-acyltransferase, EC 2.3.1.16
   3-oxodecanoyl-CoA + CoA -> acetyl-CoA + octanoyl-CoA  (peroxisome)
   Genes: ACAA1 and MYO5B

12230. MAR03323, EC 5.3.3.8
   (2E)-decenoyl-CoA -> trans-3-decenoyl-CoA  (peroxisome)
   Genes: HADHA and EHHADH and ECI1 and ECI2

12231. (reversible), EC 5.3.3.8
   trans-3-decenoyl-CoA -> (2E)-decenoyl-CoA  (peroxisome)
   Genes: HADHA and EHHADH and ECI1 and ECI2

12232. Fatty Acid Beta Oxidation (C10:1->C8:0), Peroxisomal
   (2E)-decenoyl-CoA + CoA + H2O + NAD+ -> acetyl-CoA + H+ + NADH + octanoyl-CoA  (peroxisome)
   Genes: ACAA1 and EHHADH and HSD17B4

12233. MAR03090_EXP_2, EC 1.3.3.6
   decanoyl-CoA + O2 -> (2E)-decenoyl-CoA + H2O2  (peroxisome)
   Genes: ACOX1

12234. Fatty Acid Beta Oxidation (C10->C8), Peroxisomal
   CoA + decanoyl-CoA + H2O + NAD+ + O2 -> acetyl-CoA + H+ + H2O2 + NADH + octanoyl-CoA  (peroxisome)
   Genes: ACAA1 and EHHADH and HSD17B4 and ACOX1

12235. 3-cis-Dodecenoyl-CoA delta3-cis-delta2-trans-isomerase, EC 5.3.3.8
   (2E)-dodecenoyl-CoA -> (3Z)-dodecenoyl-CoA  (peroxisome)
   Genes: HADHA and EHHADH and ECI1 and ECI2

12236. 3-cis-Dodecenoyl-CoA delta3-cis-delta2-trans-isomerase (reversible), EC 5.3.3.8
   (3Z)-dodecenoyl-CoA -> (2E)-dodecenoyl-CoA  (peroxisome)
   Genes: HADHA and EHHADH and ECI1 and ECI2

12237. MAR03375, EC 5.3.3.8
   (2E)-dodecenoyl-CoA -> (5Z)-dodecenoyl-CoA  (peroxisome)
   Genes: HADHA and EHHADH and ECI1 and ECI2

12238. (reversible), EC 5.3.3.8
   (5Z)-dodecenoyl-CoA -> (2E)-dodecenoyl-CoA  (peroxisome)
   Genes: HADHA and EHHADH and ECI1 and ECI2

12239. Fatty Acid Beta Xoidation (C12:1->C10), Peroxisomal
   (2E)-dodecenoyl-CoA + CoA + H2O + NAD+ -> acetyl-CoA + decanoyl-CoA + H+ + NADH  (peroxisome)
   Genes: ACAA1 and EHHADH and HSD17B4

12240. MAR03086_EXP_2, EC 1.3.3.6
   lauroyl-CoA + O2 -> (2E)-dodecenoyl-CoA + H2O2  (peroxisome)
   Genes: ACOX1

12241. Fatty Acid Beta Oxidation (C12->C10), Peroxisomal
   CoA + H2O + lauroyl-CoA + NAD+ + O2 -> acetyl-CoA + decanoyl-CoA + H+ + H2O2 + NADH  (peroxisome)
   Genes: ACAA1 and EHHADH and HSD17B4 and ACOX1

12242. MAR03082_EXP_2, EC 1.3.3.6
   myristoyl-CoA + O2 -> (2E)-tetradecenoyl-CoA + H2O2  (peroxisome)
   Genes: ACOX1

12243. Fatty Acid Beta Oxidation (C14->C12), Peroxisomal
   CoA + H2O + myristoyl-CoA + NAD+ + O2 -> acetyl-CoA + H+ + H2O2 + lauroyl-CoA + NADH  (peroxisome)
   Genes: ACAA1 and EHHADH and HSD17B4 and ACOX1

12244. MAR03078_EXP_2, EC 1.3.3.6
   O2 + palmitoyl-CoA -> (2E)-hexadecenoyl-CoA + H2O2  (peroxisome)
   Genes: ACOX1

12245. Fatty Acid Beta Oxidation (C16->C14), Peroxisomal
   CoA + H2O + NAD+ + O2 + palmitoyl-CoA -> acetyl-CoA + H+ + H2O2 + myristoyl-CoA + NADH  (peroxisome)
   Genes: ACAA1 and EHHADH and HSD17B4 and ACOX1

12246. Fatty Acid Beta Oxidation (C18:4->C16:4), Peroxisomal
   (6Z,9Z,12Z,15Z)-octadecatetraenoyl-CoA + CoA + H2O + NAD+ + O2 -> acetyl-CoA + H+ + H2O2 + NADH + 4,7,10,13-Hexadecatetraenoyl Coenzyme A  (peroxisome)
   Genes: ACAA1 and EHHADH and HSD17B4 and ACOX1

12247. Fatty Acid Beta Oxidation (C16:4->C16:5), Peroxisomal
   O2 + 4,7,10,13-Hexadecatetraenoyl Coenzyme A -> H2O2 + 2,4,7,10,13-Hexadecapentaenoyl Coenzyme A  (peroxisome)
   Genes: ACOX1

12248. Fatty Acid Beta Oxidation (C16:5->C16:4), Peroxisomal
   H+ + NADPH + 2,4,7,10,13-Hexadecapentaenoyl Coenzyme A -> NADP+ + 3,7,10,13-Hexadecatetraenoyl Coenzyme A  (peroxisome)
   Genes: DECR2

12249. Isomerization (C16:4), Peroxisomal
   3,7,10,13-Hexadecatetraenoyl Coenzyme A -> 2,7,10,13-Hexadecatetraenoyl Coenzyme A  (peroxisome)
   Genes: EHHADH

12250. Fatty Acid Beta Oxidation (C16:4->C14:3), Peroxisomal
   CoA + H2O + NAD+ + 2,7,10,13-Hexadecatetraenoyl Coenzyme A -> acetyl-CoA + H+ + NADH + 5,8,11-Tetradecatrienoyl Coenzyme A  (peroxisome)
   Genes: ACAA1 and EHHADH and HSD17B4

12251. Fatty Acid Beta Oxidation (C14:3->C12:3), Peroxisomal
   CoA + H2O + NAD+ + O2 + 5,8,11-Tetradecatrienoyl Coenzyme A -> acetyl-CoA + H+ + H2O2 + NADH + 3,6,9-Dodecatrienoyl Coenzyme A  (peroxisome)
   Genes: ACAA1 and EHHADH and HSD17B4 and ACOX1

12252. Isomerization (C12:3), Peroxisomal
   3,6,9-Dodecatrienoyl Coenzyme A -> 2,6,9-Dodecatrienoyl Coenzyme A  (peroxisome)
   Genes: EHHADH

12253. Fatty Acid Beta Oxidation (C12:3->C10:2), Peroxisomal
   CoA + H2O + NAD+ + 2,6,9-Dodecatrienoyl Coenzyme A -> acetyl-CoA + H+ + NADH + 4,7-Decadienoyl Coenzyme A  (peroxisome)
   Genes: ACAA1 and EHHADH and HSD17B4

12254. Fatty Acid Beta Oxidation (C10:2->C10:3), Peroxisomal
   O2 + 4,7-Decadienoyl Coenzyme A -> H2O2 + 2,4,7-Decatrienoyl Coenzyme A  (peroxisome)
   Genes: ACOX1

12255. Fatty Acid Beta Oxidation (C10:3->C10:2), Peroxisomal
   H+ + NADPH + 2,4,7-Decatrienoyl Coenzyme A -> NADP+ + 3,7-Decadienoyl Coenzyme A  (peroxisome)
   Genes: DECR2

12256. Isomerization (C10:2), Peroxisomal
   3,7-Decadienoyl Coenzyme A -> 2,7-Decadienoyl Coenzyme A  (peroxisome)
   Genes: EHHADH

12257. Fatty Acid Beta Oxidation (C10:2->C8:1), Peroxisomal
   CoA + H2O + NAD+ + 2,7-Decadienoyl Coenzyme A -> acetyl-CoA + H+ + NADH + 5-Octenoyl Coenzyme A  (peroxisome)
   Genes: ACAA1 and EHHADH and HSD17B4

12258. Fatty Acid Beta Oxidation (C8:1->C6:1), Peroxisomal
   CoA + H2O + NAD+ + O2 + 5-Octenoyl Coenzyme A -> acetyl-CoA + H+ + H2O2 + NADH + 3-Hexenoyl Coenzyme A  (peroxisome)
   Genes: ACAA1 and EHHADH and HSD17B4 and ACOX1

12259. Isomerization (C6:1), Peroxisomal
   3-Hexenoyl Coenzyme A -> (2E)-hexenoyl-CoA  (peroxisome)
   Genes: EHHADH

12260. Isomerization (C6:1), Peroxisomal
   3-Hexenoyl Coenzyme A -> (2E)-hexenoyl-CoA  (peroxisome)
   Genes: ECI2

12261. Isomerization (C10:2), Peroxisomal
   3,7-Decadienoyl Coenzyme A -> 2,7-Decadienoyl Coenzyme A  (peroxisome)
   Genes: ECI2

12262. Isomerization (C12:3), Peroxisomal
   3,6,9-Dodecatrienoyl Coenzyme A -> 2,6,9-Dodecatrienoyl Coenzyme A  (peroxisome)
   Genes: ECI2

12263. Isomerization (C16:4), Peroxisomal
   3,7,10,13-Hexadecatetraenoyl Coenzyme A -> 2,7,10,13-Hexadecatetraenoyl Coenzyme A  (peroxisome)
   Genes: ECI2

12264. Fatty Acid Beta Oxidation (C22:5->C22:6), Peroxisomal
   (4Z,7Z,10Z,13Z,16Z)-docosapentaenoyl-CoA + O2 -> H2O2 + 2,4,7,10,13,16-Docosahexenoyl Coenzyme A  (peroxisome)
   Genes: ACOX1

12265. Fatty Acid Beta Oxidation (C22:6->C22:5), Peroxisomal
   H+ + NADPH + 2,4,7,10,13,16-Docosahexenoyl Coenzyme A -> NADP+ + 3,7,10,13,16-Docosapentenoyl Coenzyme A  (peroxisome)
   Genes: DECR2

12266. Isomerization (C22:5), Peroxisomal
   3,7,10,13,16-Docosapentenoyl Coenzyme A -> 2,7,10,13,16-Docosapentenoyl Coenzyme A  (peroxisome)
   Genes: EHHADH

12267. Fatty Acid Beta Oxidation (C22:5->C20:4), Peroxisomal
   CoA + H2O + NAD+ + 2,7,10,13,16-Docosapentenoyl Coenzyme A -> acetyl-CoA + H+ + NADH + 5,8,11,14-Eicosatetraenoyl Coenzyme A  (peroxisome)
   Genes: ACAA1 and EHHADH and HSD17B4

12268. Fatty Acid Beta Oxidation (C20:4->C20:5), Peroxisomal
   O2 + 5,8,11,14-Eicosatetraenoyl Coenzyme A -> H2O2 + 2,5,8,11,14-Eicosapentaenoyl Coenzyme A  (peroxisome)
   Genes: ACOX1